Ralstonia solanacearum (kerima01/FluxAnalysis_Ralstonia): Thiamin biosynthesis
Organism: Ralstonia solanacearum
10 reactions and 12 genes.

1. thiamine_kinase (TMKr)
   Thiamin + ATP ⇌ proton H + Thiamin_monophosphate + ADP  (cytoplasm)
   Genes: NoAssignment

2. thiamine phosphate diphosphorylase (TMPPP), EC 2.5.1.3
   proton H + 4 Methyl 5 2 phosphoethyl thiazole + 2 Methyl 4 amino 5 hydroxymethylpyrimidine diphosphate ⇌ Thiamin_monophosphate + Diphosphate  (cytoplasm)
   Genes: RSc0108 or RSp0984

3. thiamine phosphate kinase (TMPKr)
   ATP + Thiamin_monophosphate ⇌ Thiamine_diphosphate + ADP  (cytoplasm)
   Genes: RSc2768

4. thiamin_pyrophosphatase (TDP), EC 3.6.1, 3.6.1.-, 3.6.1.15
   H2O + Thiamine_diphosphate → Phosphate + proton H + Thiamin_monophosphate  (cytoplasm)
   Genes: RSc2724

5. 4 amino 5 hydroxymethyl 2 methylpyrimidine synthetase (AHMMPS)
   2 proton H + 5 amino 1 5 phospho D ribosyl imidazole → Phosphate + Glycolaldehyde + 4 Amino 5 hydroxymethyl 2 methylpyrimidine  (cytoplasm)
   Genes: RSc0611 or RSp1366

6. hydroxymethylpyrimidine kinase ATP (HMPK1), EC 2.7.1.49
   ATP + 4 Amino 5 hydroxymethyl 2 methylpyrimidine → proton H + 4 Amino 2 methyl 5 phosphomethylpyrimidine + ADP  (cytoplasm)
   Genes: RSc0100

7. phosphomethylpyrimidine_kinase (PMPK), EC 2.7.4.7
   ATP + 4 Amino 2 methyl 5 phosphomethylpyrimidine → 2 Methyl 4 amino 5 hydroxymethylpyrimidine diphosphate + ADP  (cytoplasm)
   Genes: RSc0100

8. 2 Methyl 4 amino 5 hydroxymethylpyrimidine diphosphatase (2MAHMP)
   H2O + 2 Methyl 4 amino 5 hydroxymethylpyrimidine diphosphate → Phosphate + proton H + 4 Amino 2 methyl 5 phosphomethylpyrimidine  (cytoplasm)
   Genes: RSc2724

9. thiazole phosphate synthesis (THZPSN)
   1 deoxy D xylulose 5 phosphate + L_Tyrosine + ATP + L_Cysteine → H2O + Diphosphate + CO2 + 4 Hydroxy benzyl alcohol + proton H + 4 Methyl 5 2 phosphoethyl thiazole + L_Alanine + AMP  (cytoplasm)
   Genes: RSc0351 and RSc0111 and RSc0109

10. 4 amino 2 methyl 5 phosphomethylpyrimidine synthetase (AMPMS2)
   H2O + NAD+ + 5 amino 1 5 phospho D ribosyl imidazole → Nicotinamide adenine dinucleotide reduced + 2 Formate + 3 proton H + 4 Amino 2 methyl 5 phosphomethylpyrimidine  (cytoplasm)
   Genes: RSc0113

Genes: RSc2724, RSc2768, RSc0108, RSp0984, NoAssignment, RSc0100, RSc0351, RSc0111, RSc0109, RSc0113, RSc0611, RSp1366